Cardiolipin Biosynthesis CL(8:0/i-12:0/i-15:0/22:0) (SMP0429755)

Organism: Mus musculus
Category: Metabolite Pathway / Metabolic

Summary
Cardiolipin (CL) is an important component of the inner mitochondrial membrane where it constitutes about 20% of the total lipid composition. It is essential for the optimal function of numerous enzymes that are involved in mitochondrial energy metabolism (Wikipedia). Cardiolipin biosynthesis occurs mainly in the mitochondria, but there also exists an alternative synthesis route for CDP-diacylglycerol that takes place in the endoplasmic reticulum. This second route may supplement this pathway. All membrane-localized enzymes are coloured dark green in the image. First, dihydroxyacetone phosphate (or glycerone phosphate) from glycolysis is used by the cytosolic enzyme glycerol-3-phosphate dehydrogenase [NAD(+)] to synthesize sn-glycerol 3-phosphate. Second, the mitochondrial outer membrane enzyme glycerol-3-phosphate acyltransferase esterifies an acyl-group to the sn-1 position of sn-glycerol 3-phosphate to form 1-acyl-sn-glycerol 3-phosphate (lysophosphatidic acid or LPA). Third, the enzyme 1-acyl-sn-glycerol-3-phosphate acyltransferase converts LPA into phosphatidic acid (PA or 1,2-diacyl-sn-glycerol 3-phosphate) by esterifying an acyl-group to the sn-2 position of the glycerol backbone. PA is then transferred to the inner mitochondrial membrane to continue cardiolipin synthesis. Fourth, magnesium-dependent phosphatidate cytidylyltransferase catalyzes the conversion of PA into CDP-diacylglycerol. Fifth, CDP-diacylglycerol--glycerol-3-phosphate 3-phosphatidyltransferase synthesizes phosphatidylglycerophosphate (PGP). Sixth, phosphatidylglycerophosphatase and protein-tyrosine phosphatase dephosphorylates PGP to form phosphatidylglycerol (PG). Last, cardiolipin synthase catalyzes the synthesis of cardiolipin by transferring a phosphatidyl group from a second CDP-diacylglycerol to PG. It requires a divalent metal cation cofactor.

References
PMID 3027100, PMID 3755721, PMID 3015943, PMID 1721057, PMID 16682971, PMID 16141072